Model Exported from COBRA Toolbox (emilpaulitz/PCM): Butanoate metabolism
Organism: an organism or community that the file does not name
10 reactions and 30 genes.

1. pyruvate:pyruvate acetaldehydetransferase (decarboxylating); (R00226), EC 2.2.1.6
   2 Pyruvate + H+, proton → CO2, carbon dioxide + 2-Acetolactate  (chloroplast)
   Genes: LOC4329450

2. succinate:quinone oxidoreductase (R02164), EC 1.3.5.1
   Quinone + Succinate → 2 H+, proton + Fumarate + Hydroquinone  (chloroplast)
   Genes: lcl_NC_029263.1_prot_XP_015650210.1_191 or lcl_NC_029263.1_prot_XP_015650211.1_189 or lcl_NC_029263.1_prot_XP_015650213.1_190
   Note: Imported from aragem model, gpr from Uniprot

3. rxn02527 (R03544), EC 1.1.1.-
   NADH + H+, proton + Butanal → NAD+ + 1-Butanol  (chloroplast)
   Genes: lcl_NC_029256.1_prot_XP_015618511.1_3138 or lcl_NC_029256.1_prot_XP_015620436.1_3686 or lcl_NC_029256.1_prot_XP_015620445.1_3687 or lcl_NC_029256.1_prot_XP_015621553.1_851 or lcl_NC_029258.1_prot_XP_015628274.1_3460 or lcl_NC_029260.1_prot_XP_015640421.1_3183
   Note: Imported from aragem model, gpr from Uniprot

4. rxn02528 (R03545), EC 1.1.1.-
   NADPH + H+, proton + Butanal → NADP+ + 1-Butanol  (chloroplast)
   Genes: lcl_NC_029256.1_prot_XP_015618511.1_3138 or lcl_NC_029256.1_prot_XP_015620436.1_3686 or lcl_NC_029256.1_prot_XP_015620445.1_3687 or lcl_NC_029256.1_prot_XP_015621553.1_851 or lcl_NC_029258.1_prot_XP_015628274.1_3460 or lcl_NC_029260.1_prot_XP_015640421.1_3183
   Note: Imported from aragem model, gpr from Uniprot

5. acetyl-CoA:acetyl-CoA C-acetyltransferase (R00238), EC 2.3.1.16, 2.3.1.9
   2 [FA0705] CoA 2:0 [Acetyl coenzyme A] + 4 H+, proton ⇌ CoA + Acetoacetyl-CoA  (chloroplast)
   Genes: lcl_NC_029264.1_prot_XP_015651167.1_205
   Note: Evidence and GPR from Uniprot or BRENDA

6. acetyl-CoA:acetoacetyl-CoA C-acetyltransferase (thioester-hydrolysing, carboxymethyl-forming) (R01978), EC 2.3.3.10
   H2O, water + [FA0705] CoA 2:0 [Acetyl coenzyme A] + Acetoacetyl-CoA → CoA + (S)-3-Hydroxy-3-methylglutaryl-CoA  (chloroplast)
   Genes: Potri.003G120300 or Potri.001G111700 or Potri.003G120400
   Note: Evidence and GPR from Uniprot or BRENDA

7. (S)-3-hydroxy-3-methylglutaryl-CoA acetoacetate-lyase (acetyl-CoA-forming) (R01360), EC 4.1.3.4
   (S)-3-Hydroxy-3-methylglutaryl-CoA → [FA0705] CoA 2:0 [Acetyl coenzyme A] + 4 H+, proton + Acetoacetate  (chloroplast)
   Genes: Potri.001G274100 or Potri.009G068600 or Potri.006G036800 or Potri.016G035100
   Note: Evidence and GPR from Uniprot or BRENDA

8. 4-aminobutanoate:2-oxoglutarate aminotransferase (R01648), EC 2.6.1.19
   alpha-Ketoglutarate, 2-Oxoglutarate + H+, proton + 4-Aminobutanoate ⇌ Glutamate + Succinate semialdehyde  (chloroplast)
   Genes: Potri.016G018500 or Potri.006G020900
   Note: Evidence and GPR from Uniprot or BRENDA

9. L-glutamate 1-carboxy-lyase (4-aminobutanoate-forming) (R00261), EC 4.1.1.15
   Glutamate + H+, proton → CO2, carbon dioxide + 4-Aminobutanoate  (chloroplast)
   Genes: Potri.T059300 or Potri.010G100500 or Potri.T059200 or Potri.008G141100 or Potri.004G075300 or Potri.004G075200 or Potri.012G039000
   Note: Evidence and GPR from Uniprot or BRENDA

10. succinate-semialdehyde:NAD+ oxidoreductase (R00713), EC 1.2.1.16, 1.2.1.24
   H2O, water + NAD+ + Succinate semialdehyde → NADH + H+, proton + Succinate  (chloroplast)
   Genes: Potri.016G102000 or Potri.010G174000 or Potri.008G081900
   Note: Evidence and GPR from Uniprot or BRENDA

Genes: LOC4329450, lcl_NC_029263.1_prot_XP_015650210.1_191, lcl_NC_029263.1_prot_XP_015650211.1_189, lcl_NC_029263.1_prot_XP_015650213.1_190, lcl_NC_029256.1_prot_XP_015618511.1_3138, lcl_NC_029256.1_prot_XP_015620436.1_3686, lcl_NC_029256.1_prot_XP_015620445.1_3687, lcl_NC_029256.1_prot_XP_015621553.1_851, lcl_NC_029258.1_prot_XP_015628274.1_3460, lcl_NC_029260.1_prot_XP_015640421.1_3183, lcl_NC_029264.1_prot_XP_015651167.1_205, Potri.016G102000, Potri.010G174000, Potri.008G081900, Potri.001G274100, Potri.009G068600, Potri.006G036800, Potri.016G035100, Potri.003G120300, Potri.001G111700, Potri.003G120400, Potri.016G018500, Potri.006G020900, Potri.T059300, Potri.010G100500, Potri.T059200, Potri.008G141100, Potri.004G075300, Potri.004G075200, Potri.012G039000